One subsystem of 1249615.4 (emmamglass/PATHGENN), a genome-scale metabolic model of Mycobacterium tuberculosis K: 10 reactions and 11 genes.
The model file names no subsystems; reactions are grouped by the subsystem or pathway that their identifiers have in BiGG, VMH, KEGG or MetaCyc, so a group may be only a fragment of its pathway.
Gene identifiers with a prefix, such as rbar:AWN76_000305, appear to be sequence matches in KEGG and can belong to other species.

1. chitobiose N-acetylglucosaminohydrolase, EC 3.2.1.52
   Chitobiose + H2O ⇌ 2 N-Acetyl-beta-D-glucosamine  (cytosol)
   Genes: rbar:AWN76_000305 or pth:PTH_2281 or mtu:Rv0237 or rmr:Rmar_0925

2. UDP-N-acetylmuramate:NADP+ oxidoreductase, EC 1.1.1.158, 1.3.1.98
   NADP + UDP-MurNAc ⇌ NADPH + H+ + UDP-N-acetylglucosamine enolpyruvate  (cytosol)
   Genes: mtu:Rv0482

3. UDP-N-acetylmuramate:NADP+ oxidoreductase, EC 1.1.1.158, 1.3.1.98
   UDP-MurNAc + NAD ⇌ NADH + H+ + UDP-N-acetylglucosamine enolpyruvate  (cytosol)
   Genes: mtu:Rv0482

4. N-Acetyl-D-glucosamine-6-phosphate amidohydrolase, EC 3.5.1.25
   N-Acetyl-D-glucosamine 6-phosphate + H2O ⇌ Acetate + D-Glucosamine phosphate  (cytosol)
   Genes: phw:G7075_16130

5. CDP-4-dehydro-3,6-dideoxy-D-glucose:NAD+ 3-oxydoreductase, EC 1.17.1.1
   CDP-4-dehydro-3,6-dideoxy-D-glucose + H2O + NAD ⇌ CDP-4-dehydro-6-deoxy-D-glucose + NADH + H+  (cytosol)
   Genes: afi:Acife_2067

6. CDP-4-dehydro-3,6-dideoxy-D-glucose:NADP+ 3-oxydoreductase, EC 1.17.1.1
   H2O + NADP + CDP-4-dehydro-3,6-dideoxy-D-glucose ⇌ NADPH + H+ + CDP-4-dehydro-6-deoxy-D-glucose  (cytosol)
   Genes: afi:Acife_2067

7. Glucosamine-1-Phosphate N-Acetyltransferase, EC 2.3.1.157
   D-Glucosamine1-phosphate + Acetyl-CoA → CoA + H+ + N-Acetyl-D-glucosamine1-phosphate  (cytosol)
   Genes: mtu:Rv1018c

8. Udp-N-Acetylglucosamine Diphosphorylase, EC 2.7.7.23
   N-Acetyl-D-glucosamine1-phosphate + UTP ⇌ PPi + UDP-N-acetylglucosamine  (cytosol)
   Genes: mtu:Rv1018c

9. Phosphoenolpyruvate:Udp-N-Acetyl-D-Glucosamine 1-Carboxyvinyl-Transferase, EC 2.5.1.7
   UDP-N-acetylglucosamine + Phosphoenolpyruvate → UDP-N-acetylglucosamine enolpyruvate + Phosphate  (cytosol)
   Genes: sox:TM7x_02965 or mtu:Rv1315

10. Udp-4-Deoxy-4-Formamido-L-Arabinose:Undecaprenyl-Phosphate 4-Deoxy-4-Formamido-L-Arabinosyltransferase, EC 2.4.2.-, 2.7.8.30
   UDP-L-Ara4FN + H+ + Undecaprenylphosphate ⇌ Undecaprenyl phosphate alpha-L-Ara4FN + UDP  (cytosol)
   Genes: eha:Ethha_2523

Subsystem: Amino sugar and nucleotide sugar metabolism